Sphingolipid metabolism in Klebsiella pneumoniae ATCC BAA 2146
Subsystem of AGORA2 Klebsiella pneumoniae ATCC BAA 2146, a genome-scale metabolic model of Klebsiella pneumoniae ATCC BAA 2146, version 2.01. It holds 12 reactions and 12 genes.
Reactions are grouped by the subsystem they have in other AGORA2 strains.

1. N-Acetyl-D-galactosaminyl-(N-acetylneuraminyl)-D-galactosyl-D-glucosylceramide Hydrolase (AGAGGCERH)
   N-Acetyl-D-galactosaminyl-1,4-beta-N-acetylneuraminyl-2,3-alpha-D- galactosyl-1,4-beta-D-glucosylceramide + H2O <-> N-acetylneuraminate + GA2  (cytoplasm)
   Genes: WP_004200480.1 or WP_004151964.1 or G000_RS09635 or G000_RS10475

2. (N-Acetylneuraminyl)-D-galactosyl-D-glucosylceramide hydrolase (DGALGCH)
   beta-D-Galactosyl-1,4-beta-D-glucosylceramide + N-acetylneuraminate <-> alpha-N-acetylneuraminosyl-(2->3)-beta-D-galactosyl-(1->4)-beta-D-glucosylceramide(1-) + H2O  (cytoplasm)
   Genes: G000_RS10475 or G000_RS09635 or WP_004200480.1 or WP_004151964.1

3. beta-D-Galactosyl-1,4-beta-D-glucosylceramide galactohydrolase (BGBGCGH)
   beta-D-Galactosyl-1,4-beta-D-glucosylceramide + H2O <-> D-Galactose + D-glucosyl-N-acylsphingosine  (cytoplasm)
   Genes: WP_002892001.1 or G000_RS30795 or G000_RS23955

4. beta-D-Galactosyl-1,4-beta-D-glucosylceramide galactohydrolase (BGSLGCGH)
   beta-D-Galactosyl-1,4-beta-D-glucosylceramide + H2O <-> beta D-Galactose + D-glucosyl-N-acylsphingosine  (cytoplasm)
   Genes: G000_RS23955 or G000_RS30795 or WP_002892001.1

5. Phosphatidate Phosphatase (HMR_0767), EC 3.1.3.4
   ceramide 1-phosphate(2-) + H2O -> N-acylsphingosine + phosphate  (cytoplasm)
   Genes: WP_002911505.1

6. Sphingomyelin Synthase (Homo Sapiens) (SMS)
   N-acylsphingosine + Phosphatidylcholine -> diglyceride + sphingomyelin betaine  (cytoplasm)
   Genes: WP_002921035.1

7. Sphingomyelin Phosphodiesterase (HMR_0795), EC 3.1.4.12
   H2O + sphingomyelin betaine -> choline phosphate(1-) + N-acylsphingosine + H+  (cytoplasm)
   Genes: G000_RS02645 or WP_002886704.1

8. S-Adenosyl-L-Methionine:Phosphodimethylethanolamine N-Methyltransferase (r0789), EC 2.1.1.103
   Phosphodimethylethanolamine + S-Adenosyl-L-methionine <-> S-Adenosyl-L-homocysteine + choline phosphate(1-)  (cytoplasm)
   Genes: WP_004150429.1

9. S-Adenosyl-L-Methionine:Methylethanolamine Phosphate N-Methyltransferase (r0788), EC 2.1.1.103
   N-methylethanolaminium phosphate(1-) + S-Adenosyl-L-methionine <-> Phosphodimethylethanolamine + S-Adenosyl-L-homocysteine + 2 H+  (cytoplasm)
   Genes: WP_004150429.1

10. Phosphatidate Phosphatase (HMR_0775), EC 3.1.3.4
   H2O + sphingosine 1-phosphate(1-) -> phosphate + sphingosine(1+)  (cytoplasm)
   Genes: WP_002911505.1

11. Sialidase, Cytosol (Neu2) (NEU21)
   N-acetylneuraminosyl-D-galactosyl-N-acetyl-D-galactosaminyl-(N-acetylneuraminosyl)-D-galactosyl-D-glucosylceramide dianion + H2O -> N-acetylneuraminate + ganglioside GM1  (cytoplasm)
   Genes: G000_RS10475 or G000_RS09635 or WP_004151964.1 or WP_004200480.1

12. 3-Sn-Phosphatidate Phosphohydrolase Sphingolipid Metabolism (r0787), EC 3.1.3.4
   H2O + (2S,3R)-2-azaniumyl-3-hydroxyoctadecyl phosphate -> phosphate + sphinganine(1+)  (cytoplasm)
   Genes: WP_002911505.1